1496.5984.PATRIC.KEGGprot.bhi (csbl/cdifficile_diet_interactions): Pyruvate metabolism
Organism: an organism or community that the file does not name
9 reactions and 26 genes.
The model file names no subsystems; reactions are grouped by the subsystem or pathway that their identifiers have in BiGG, VMH, KEGG or MetaCyc, so a group may be only a fragment of its pathway.
Identifiers like paej:H70737_11670 are KEGG genes, often of other species, which seem to stand in for this genome's matching genes.

1. Glyoxalase Ii, EC 3.1.2.6
   (R)-S-Lactoylglutathione + H2O <-> GSH + D-Lactate + H+  (cytosol)
   Genes: haxi:HAALTHF_35130n or paej:H70737_11670 or asul:DFR86_10350 or cck:Ccar_10345 or roc:HF520_14930 or cdf:CD630_27420 or aaq:AOC05_04190 or hals:D7D81_11320 or cno:NT01CX_1846 or mett:CIT01_07950 or ckl:CKL_3322

2. (R)-S-Lactoylglutathione methylglyoxal-lyase (isomerizing), EC 4.4.1.5
   (R)-S-Lactoylglutathione <-> 2-Oxopropanal + GSH  (cytosol)
   Genes: pdu:PDUR_27595 or blon:BLIJ_0295 or pdc:CDIF630_03933 or efc:EFAU004_01644 or cdf:CD630_11340

3. D-Lactate Dehydrogenase, EC 1.1.1.28
   NAD + D-Lactate <-> NADH + Pyruvate + H+  (cytosol)
   Genes: cdf:CD630_03940

4. Pyruvate Formate Lyase, EC 2.3.1.54
   CoA + Pyruvate <-> Formate + Acetyl-CoA  (cytosol)
   Genes: cdf:CD630_07590 or pca:Pcar_1397 or ctae:BGI42_07810 or cazo:G3A45_10220

5. 'malic' enzyme, EC 1.1.1.38, 1.1.1.39
   L-Malate + NAD <-> NADH + CO2 + Pyruvate  (cytosol)
   Genes: pdc:CDIF630_01141

6. ATP:pyruvate, water phosphotransferase, EC 2.7.9.2
   H2O + ATP + Pyruvate -> Phosphate + AMP + Phosphoenolpyruvate + 3 H+  (cytosol)
   Genes: bsu:BSU35190

7. NTP:pyruvate O2-phosphotransferase, EC 2.7.1.40
   NTP + Pyruvate <-> NDP + Phosphoenolpyruvate + H+  (cytosol)
   Genes: cdc:CD196_3170

8. Ppdk, EC 2.7.9.1
   ATP + Phosphate + Pyruvate -> PPi + AMP + Phosphoenolpyruvate + 2 H+  (cytosol)
   Genes: cdc:CD196_2254

9. Lactate Racemase, EC 5.1.2.1
   L-Lactate <-> D-Lactate  (cytosol)
   Genes: cdf:CD630_11700